Biosynthesis of various plant secondary metabolites - Salmonella enterica subsp. enterica serovar Javiana
KEGG pathway senj00999
Organism: Salmonella enterica subsp. enterica serovar Javiana (Prokaryotes > Bacteria > Enterobacteria > Salmonella)
The steps and any description are KEGG's general ones. This genome's genes are matched to them by orthology.
Class: Metabolism > Biosynthesis of other secondary metabolites

## Reactions
- L-Methionine => S-Adenosyl-L-methionine. Orthophosphate + Diphosphate + S-Adenosyl-L-methionine <=> ATP + L-Methionine + H2O (R00177, EC 2.5.1.6). Catalysed by S-adenosylmethionine synthetase: CFSAN001992_18125.
- cis-beta-D-Glucosyl-2-hydroxycinnamate => cis-2-Hydroxycinnamate. cis-beta-D-Glucosyl-2-hydroxycinnamate + H2O <=> cis-2-Hydroxycinnamate + D-Glucose (R04998, EC 3.2.1.21). Catalysed by beta-glucosidase: CFSAN001992_00530.
- 3-Dehydroshikimate => 3,5-Dehydroshikimate. 3-Dehydroshikimate + NADP+ <=> 3,5-Dehydroshikimate + NADPH + H+ (R12885, EC 1.1.1.25). Catalysed by shikimate dehydrogenase: aroE (CFSAN001992_16570).
